One subsystem of Lactobacillus equi DSM 15833 = JCM 10991 (Tjmoutinho/Lactobacillus), a genome-scale metabolic model of Ligilactobacillus equi DSM 15833 = JCM 10991: 4 reactions and 4 genes.
The model file names no subsystems; reactions are grouped by the subsystem or pathway that their identifiers have in BiGG, VMH, KEGG or MetaCyc, so a group may be only a fragment of its pathway.

1. beta-D-Galactosyl-1,4-beta-D-glucosylceramide galactohydrolase, EC 3.2.1.23
   H2O + LacCer <-> Galactose + Glucocerebroside  (cytosol)
   Genes: 1423740_._3_._peg_._2243

2. Digalactosylceramide galactohydrolase, EC 3.2.1.22
   H2O + Digalactosylceramide <-> Galactose + Cerebroside  (cytosol)
   Genes: 1423740_._3_._peg_._774

3. Acylneuraminyl hydrolase, EC 3.2.1.18
   Neu5Ac + Cerebroside <-> H2O + GM4  (cytosol)
   Genes: 1423740_._3_._peg_._116 or 1423740_._3_._peg_._119

4. beta-D-Galactosyl-1,4-beta-D-glucosylceramide galactohydrolase, EC 3.2.1.23
   H2O + LacCer <-> beta D-Galactose + Glucocerebroside  (cytosol)
   Genes: 1423740_._3_._peg_._2243

Subsystem: Sphingolipid metabolism